Ubiquinone and other terpenoid-quinone biosynthesis in Rhodospirillum rubrum (strain ATCC 11170 / NCIB 8255)
Subsystem of Path2Models BMID000000141321, a genome-scale metabolic model of Rhodospirillum rubrum (strain ATCC 11170 / NCIB 8255). It holds 32 reactions and 24 genes.
The model assigns no subsystems; reactions are grouped by the KEGG pathway of their KEGG reaction, so a group may be only a fragment of its pathway. Arrows are two-way because the pipeline did not curate directions.

1. S-adenosyl-L-methionine:3-(all-trans-octaprenyl)benzene-1,2-diol 2-O-methyltransferase, EC 2.1.1.222, 2.1.1.64
   H(+) + 2-methoxy-6-(all-trans-octaprenyl)phenol + S-adenosyl-L-homocysteine <-> S-adenosyl-L-methionine + 3-(all-trans-octaprenyl)benzene-1,2-diol  (intracellular)
   Genes: Rru_A0742 or MetaCyc_GCN1_757_MONOMER
   KEGG R04988

2. R04987, EC 1.14.13.-
   3-(all-trans-octaprenyl)benzene-1,2-diol + H2O + NADP(+) <-> H(+) + 2-octaprenylphenol + dioxygen + NADPH  (intracellular)
   Genes: Rru_A3797 or MetaCyc_GCN1_3862_MONOMER
   KEGG R04987

3. 3-octaprenyl-4-hydroxybenzoate carboxy-lyase, EC 4.1.1.-
   H(+) + 4-hydroxy-3-octaprenylbenzoate <-> CO(2) + 2-octaprenylphenol  (intracellular)
   Genes: Rru_A0574 or Rru_A2053 or MetaCyc_GCN1_588_MONOMER
   KEGG R04986

4. 4-hydroxy-3-polyprenylbenzoate carboxy-lyase, EC 4.1.1.-
   H(+) + 4-Hydroxy-3-polyprenylbenzoate <-> CO(2) + 2-Polyprenylphenol  (intracellular)
   Genes: Rru_A0574 or Rru_A2053
   KEGG R04985

5. 2-polyprenylphenol,NADPH:oxygen oxidoreductase (6-hydroxylating)
   H2O + NADP(+) + 2-Polyprenyl-6-hydroxyphenol <-> H(+) + dioxygen + 2-Polyprenylphenol + NADPH  (intracellular)
   Genes: Rru_A3797
   KEGG R08768

6. R08775, EC 1.14.13.-
   H2O + NADP(+) + 2-Polyprenyl-3-methyl-5-hydroxy-6-methoxy-1,4-benzoquinone <-> H(+) + dioxygen + NADPH + 2-Polyprenyl-3-methyl-6-methoxy-1,4-benzoquinone  (intracellular)
   Genes: Rru_A3498
   KEGG R08775

7. R08774, EC 2.1.1.201
   S-adenosyl-L-homocysteine + 2-Polyprenyl-3-methyl-6-methoxy-1,4-benzoquinone <-> S-adenosyl-L-methionine + 2-Polyprenyl-6-methoxy-1,4-benzoquinone  (intracellular)
   Genes: Rru_A3798
   KEGG R08774

8. R08773, EC 1.14.13.-
   H2O + 2-Polyprenyl-6-methoxy-1,4-benzoquinone <-> dioxygen + 2-Polyprenyl-6-methoxyphenol  (intracellular)
   Genes: Rru_A3707
   KEGG R08773

9. S-adenosyl-L-methionine:3-polyprenylcatechol 1-O-methyltransferase, EC 2.1.1.222
   H(+) + S-adenosyl-L-homocysteine + 2-Polyprenyl-6-methoxyphenol <-> S-adenosyl-L-methionine + 2-Polyprenyl-6-hydroxyphenol  (intracellular)
   Genes: Rru_A0742
   KEGG R08769

10. R08781, EC 2.1.1.114, 2.1.1.64
   S-adenosyl-L-homocysteine + Ubiquinone <-> S-adenosyl-L-methionine + 2-Polyprenyl-3-methyl-5-hydroxy-6-methoxy-1,4-benzoquinone  (intracellular)
   Genes: Rru_A0742
   KEGG R08781

11. R05614, EC 2.1.1.64
   H(+) + S-adenosyl-L-homocysteine + Ubiquinone-8 <-> S-adenosyl-L-methionine + 5-hydroxy-6-methoxy-3-methyl-2-octaprenyl-1,4-benzoquinone  (intracellular)
   Genes: Rru_A0742
   KEGG R05614

12. R06859, EC 2.1.1.163
   H(+) + Phylloquinone + S-adenosyl-L-homocysteine <-> S-adenosyl-L-methionine + demethylphylloquinone  (intracellular)
   Genes: Rru_A3798
   KEGG R06859

13. R06858, EC 2.5.1.-
   1,4-dihydroxy-2-naphthoate + Phytyl diphosphate <-> diphosphate(3-) + CO(2) + demethylphylloquinone  (intracellular)
   Genes: Rru_A3388
   KEGG R06858

14. all-trans-polyprenyl diphosphate:1,4-dihydroxy-2-naphthoate polyprenyltransferase, EC 2.5.1.74
   1,4-dihydroxy-2-naphthoate + all-trans-Octaprenyl diphosphate <-> diphosphate(3-) + CO(2) + 2-Demethylmenaquinone  (intracellular)
   Genes: Rru_A3388
   KEGG R05617

15. S-adenosyl-L-methione:demethylmenaquinone methyltransferase, EC 2.1.1.163
   H(+) + S-adenosyl-L-homocysteine + Menaquinone <-> S-adenosyl-L-methionine + 2-Demethylmenaquinone  (intracellular)
   Genes: Rru_A3798
   KEGG R04993

16. methyltransferase, EC 2.1.1.163, 2.1.1.201
   H(+) + S-adenosyl-L-homocysteine + 2-Octaprenyl-3-methyl-6-methoxy-1,4-benzoquinone <-> S-adenosyl-L-methionine + 6-methoxy-2-octaprenyl-1,4-benzoquinone  (intracellular)
   Genes: Rru_A3798
   KEGG R04990

17. R04989, EC 1.14.13.-
   2-methoxy-6-(all-trans-octaprenyl)phenol + dioxygen + NADPH <-> 6-methoxy-2-octaprenyl-1,4-benzoquinone + H2O + NADP(+)  (intracellular)
   Genes: Rru_A3707
   KEGG R04989

18. R04984, EC 1.14.13.-
   H(+) + H2O + NADP(+) + 2-Hexaprenyl-3-methyl-5-hydroxy-6-methoxy-1,4-benzoquinone <-> H(+) + dioxygen + NADPH + 2-Hexaprenyl-3-methyl-6-methoxy-1,4-benzoquinone  (intracellular)
   Genes: Rru_A3498
   KEGG R04984

19. 4-Hydroxyphenylpyruvate:oxygen oxidoreductase (hydroxylating,decarboxylating), EC 1.13.11.27
   CO(2) + homogentisate <-> 3-(4-hydroxyphenyl)pyruvate + dioxygen  (intracellular)
   KEGG R02521

20. L-tyrosine:2-oxoglutarate aminotransferase, EC 2.6.1.1, 2.6.1.5, 2.6.1.57, 2.6.1.9
   2-oxoglutarate + L-tyrosine zwitterion <-> 3-(4-hydroxyphenyl)pyruvate + L-glutamate  (intracellular)
   Genes: Rru_A1135 or Rru_A3264 or MetaCyc_GCN1_1158_MONOMER
   KEGG R00734

21. 2-succinyl-5-enolpyruvyl-6-hydroxy-3-cyclohexene-1-carboxylate synthase, EC 2.2.1.9
   H(+) + 2-oxoglutarate + isochorismate(2-) <-> CO(2) + 2-succinyl-5-enolpyruvyl-6-hydroxy-3-cyclohexene-1-carboxylate  (intracellular)
   Genes: MetaCyc_GCN1_480_MONOMER
   KEGG R08165

22. 2-succinyl-6-hydroxy-2,4-cyclohexadiene-1-carboxylate synthase, EC 4.2.99.20
   (1R,6R)-2-(3-carboxylatopropanoyl)-6-hydroxycyclohexa-2,4-diene-1-carboxylate + pyruvate <-> 2-succinyl-5-enolpyruvyl-6-hydroxy-3-cyclohexene-1-carboxylate  (intracellular)
   KEGG R08166

23. Polyisopentenylpyrolinate:4-hydroxybenzoate nonaprenyltransferase, EC 2.5.1.-, 2.5.1.39
   H(+) + diphosphate(3-) + 4-Hydroxy-3-polyprenylbenzoate <-> 4-hydroxybenzoate + all-trans-Polyprenyl diphosphate  (intracellular)
   Genes: Rru_A0572
   KEGG R05000

24. all-trans-octaprenyl-diphosphate:4-hydroxybenzoate 3-octaprenyltransferase, EC 2.5.1.-, 2.5.1.39
   4-hydroxybenzoate + all-trans-Octaprenyl diphosphate <-> diphosphate(3-) + 4-hydroxy-3-octaprenylbenzoate  (intracellular)
   Genes: Rru_A0572 or MetaCyc_GCN1_586_MONOMER
   KEGG R05615

25. O-Succinylbenzoate:CoA ligase (AMP-forming), EC 6.2.1.26
   diphosphate(3-) + AMP + 4-(2'-carboxyphenyl)-4-oxobutyryl-CoA <-> CoA + 2-succinatobenzoate + ATP  (intracellular)
   Genes: MetaCyc_GCN1_1340_MONOMER or MetaCyc_GCN1_2559_MONOMER or MetaCyc_GCN1_3188_MONOMER
   KEGG R04030

26. (1R,6R)-6-hydroxy-2-succinylcyclohexa-2,4-diene-1-carboxylate hydrolyase (2-succinylbenzoate-forming), EC 4.2.1.113
   2-succinatobenzoate + H2O <-> (1R,6R)-2-(3-carboxylatopropanoyl)-6-hydroxycyclohexa-2,4-diene-1-carboxylate  (intracellular)
   KEGG R04031

27. 4-Hydroxybenzoyl-CoA hydrolase, EC 3.1.2.23
   H2O + 4-hydroxybenzoyl-CoA(4-) <-> H(+) + CoA + 4-hydroxybenzoate  (intracellular)
   Genes: MetaCyc_GCN1_1113_MONOMER
   KEGG R01301

28. NADH:menaquinone oxidoreductase, EC 1.6.5.2
   H(+) + NADH(2-) + Menaquinone <-> NAD(+) + Menaquinol  (intracellular)
   Genes: Rru_A1713 or Rru_A3066
   KEGG R02964

29. NADH:phylloquinone oxidoreductase, EC 1.6.5.2
   H(+) + NADH(2-) + Phylloquinone <-> phyllohydroquinone + NAD(+)  (intracellular)
   Genes: Rru_A1713 or Rru_A3066
   KEGG R03816

30. chorismate hydroxymutase, EC 5.4.4.2, 5.4.99.6
   chorismate(2-) <-> isochorismate(2-)  (intracellular)
   Genes: MetaCyc_GCN1_1923_MONOMER
   KEGG R01717

31. 1,4-dihydroxy-2-naphthoyl-CoA hydrolase, EC 3.1.2.28
   H2O + 1,4-dihydroxy-2-naphthoyl-CoA(4-) <-> H(+) + CoA + 1,4-dihydroxy-2-naphthoate  (intracellular)
   Genes: MetaCyc_GCN1_1113_MONOMER
   KEGG R07262

32. 4-(2-carboxyphenyl)-4-oxobutanoyl-CoA dehydratase (cyclizing), EC 4.1.3.36
   H2O + 1,4-dihydroxy-2-naphthoyl-CoA(4-) <-> H(+) + 4-(2'-carboxyphenyl)-4-oxobutyryl-CoA  (intracellular)
   KEGG R07263